output (mishakula-group/BioEMMA_article): methyl tert-butyl ether degradation
Organism: an organism or community that the file does not name
21 reactions and 8 genes.

1. Acetyl-CoA:acetyl-CoA C-acetyltransferase, EC 2.3.1.16, 2.3.1.9
   2 Acetyl-CoA ⇌ CoA + Acetoacetyl-CoA  (cytosol)
   Genes: GJPNBCKF_00898 or GJPNBCKF_00947 or GJPNBCKF_01068 or GJPNBCKF_03123 or GJPNBCKF_03967

2. (S)-3-Hydroxybutanoyl-CoA:NAD+ oxidoreductase, EC 1.1.1.35
   NAD + (S)-3-Hydroxybutyryl-CoA ⇌ H+ + NADH + Acetoacetyl-CoA  (cytosol)
   Genes: (GJPNBCKF_01067 or GJPNBCKF_03124) and GJPNBCKF_03969

3. butanoyl-CoA:acetyl-CoA C-butanoyltransferase, EC 2.3.1.16, 2.3.1.9
   Acetyl-CoA + Butyryl-CoA ⇌ CoA + 3-Oxohexanoyl-CoA  (cytosol)
   Genes: GJPNBCKF_00898 or GJPNBCKF_00947 or GJPNBCKF_01068 or GJPNBCKF_03123 or GJPNBCKF_03967

4. (S)-Hydroxyhexanoyl-CoA:NAD+ oxidoreductase, EC 1.1.1.35
   NAD + (S)-Hydroxyhexanoyl-CoA ⇌ H+ + NADH + 3-Oxohexanoyl-CoA  (cytosol)
   Genes: (GJPNBCKF_01067 or GJPNBCKF_03124) and GJPNBCKF_03969

5. (S)-3-Hydroxyhexadecanoyl-CoA:NAD+ oxidoreductase, EC 1.1.1.35
   NAD + (S)-3-Hydroxyhexadecanoyl-CoA ⇌ H+ + NADH + 3-Oxopalmitoyl-CoA  (cytosol)
   Genes: (GJPNBCKF_01067 or GJPNBCKF_03124) and GJPNBCKF_03969

6. (S)-3-Hydroxydodecanoyl-CoA:NAD+ oxidoreductase, EC 1.1.1.35
   NAD + (S)-3-Hydroxydodecanoyl-CoA ⇌ H+ + NADH + 3-Oxododecanoyl-CoA  (cytosol)
   Genes: (GJPNBCKF_01067 or GJPNBCKF_03124) and GJPNBCKF_03969

7. (S)-Hydroxydecanoyl-CoA:NAD+ oxidoreductase, EC 1.1.1.35
   NAD + (S)-Hydroxydecanoyl-CoA ⇌ H+ + NADH + 3-Oxodecanoyl-CoA  (cytosol)
   Genes: (GJPNBCKF_01067 or GJPNBCKF_03124) and GJPNBCKF_03969

8. (S)-Hydroxyoctanoyl-CoA:NAD+ oxidoreductase, EC 1.1.1.35
   NAD + (S)-Hydroxyoctanoyl-CoA ⇌ H+ + NADH + 3-Oxooctanoyl-CoA  (cytosol)
   Genes: (GJPNBCKF_01067 or GJPNBCKF_03124) and GJPNBCKF_03969

9. 3alpha,7alpha,24-trihydroxy-5beta-cholestanoyl-CoA:NAD+ oxidoreductase, EC 1.1.1.35
   NAD + 3alpha,7alpha,24-Trihydroxy-5beta-cholestanoyl-CoA ⇌ H+ + NADH + 3alpha,7alpha-Dihydroxy-5beta-24-oxocholestanoyl-CoA  (cytosol)
   Genes: (GJPNBCKF_01067 or GJPNBCKF_03124) and GJPNBCKF_03969

10. 3alpha,7alpha,12alpha,24-tetrahydroxy-5beta-cholestanoyl-CoA:NAD+ oxidoreductase, EC 1.1.1.35
   NAD + 3alpha,7alpha,12alpha,24-Tetrahydroxy-5beta-cholestanoyl-CoA ⇌ H+ + NADH + 3alpha,7alpha,12alpha-Trihydroxy-5beta-24-oxocholestanoyl-CoA  (cytosol)
   Genes: (GJPNBCKF_01067 or GJPNBCKF_03124) and GJPNBCKF_03969

11. 3alpha,7alpha,12alpha,24-tetrahydroxy-5beta-cholestanoyl-CoA:NAD+ oxidoreductase, EC 1.1.1.35
   NAD + (24R,25R)-3alpha,7alpha,12alpha,24-Tetrahydroxy-5beta-cholestan-26- oyl-CoA ⇌ H+ + NADH + 3alpha,7alpha,12alpha-Trihydroxy-5beta-24-oxocholestanoyl-CoA  (cytosol)
   Genes: (GJPNBCKF_01067 or GJPNBCKF_03124) and GJPNBCKF_03969

12. (3S)-3-Hydroxyacyl-CoA:NAD+ oxidoreductase, EC 1.1.1.35
   NAD + (Hydroxymethylphenyl)succinyl-CoA ⇌ H+ + NADH + Benzoylsuccinyl-CoA  (cytosol)
   Genes: (GJPNBCKF_01067 or GJPNBCKF_03124) and GJPNBCKF_03969

13. (S)-3-hydroxyacyl-CoA:NAD+ oxidoreductase, EC 1.1.1.35
   H+ + NADH + 3-Oxoadipyl-CoA → NAD + (3S)-3-Hydroxyadipyl-CoA  (cytosol)
   Genes: (GJPNBCKF_01067 or GJPNBCKF_03124) and GJPNBCKF_03969

14. (3S)-3-Hydroxyacyl-CoA:NAD+ oxidoreductase, EC 1.1.1.35
   NAD + (S)-3-Hydroxyacyl-CoA ⇌ H+ + NADH + 3-Oxoacyl-CoA  (cytosol)
   Genes: (GJPNBCKF_01067 or GJPNBCKF_03124) and GJPNBCKF_03969

15. (S)-3-Hydroxytetradecanoyl-CoA:NAD+ oxidoreductase, EC 1.1.1.35
   H+ + NADH + 3-Oxotetradecanoyl-CoA → NAD + (S)-3-Hydroxytetradecanoyl-CoA  (cytosol)
   Genes: (GJPNBCKF_01067 or GJPNBCKF_03124) and GJPNBCKF_03969

16. rxn07680, EC 1.1.1.35
   NAD + 3-Hydroxy-OPC8-CoA ⇌ H+ + NADH + 3-Oxo-OPC8-CoA  (cytosol)
   Genes: (GJPNBCKF_01067 or GJPNBCKF_03124) and GJPNBCKF_03969

17. rxn07684, EC 1.1.1.35
   NAD + 3-Hydroxy-OPC6-CoA ⇌ H+ + NADH + 3-Oxo-OPC6-CoA  (cytosol)
   Genes: (GJPNBCKF_01067 or GJPNBCKF_03124) and GJPNBCKF_03969

18. rxn07688, EC 1.1.1.35
   NAD + 3-Hydroxy-OPC4-CoA ⇌ H+ + NADH + 3-Oxo-OPC4-CoA  (cytosol)
   Genes: (GJPNBCKF_01067 or GJPNBCKF_03124) and GJPNBCKF_03969

19. 3-hydroxy-5-methylhex-4-enoyl-CoA:NAD+ oxidoreductase, EC 1.1.1.35
   NAD + 3-Hydroxy-5-methylhex-4-enoyl-CoA ⇌ H+ + NADH + 5-Methyl-3-oxo-4-hexenoyl-CoA  (cytosol)
   Genes: (GJPNBCKF_01067 or GJPNBCKF_03124) and GJPNBCKF_03969

20. 3-hydroxyacyl-CoA dehydrogenase (3-oxooctadecanoyl-CoA), EC 1.1.1.35
   NAD + (S)-3-Hydroxyoctadecanoyl-CoA → H+ + NADH + 3-Oxostearoyl-CoA  (cytosol)
   Genes: (GJPNBCKF_01067 or GJPNBCKF_03124) and GJPNBCKF_03969

21. 3-Hydroxy-2-methylpropanoate:NAD+ oxidoreductase, EC 1.1.1.35
   NAD + (2R)-3-hydroxy-2-methylpropanoate ⇌ H+ + NADH + (2S)-2-methyl-3-oxopropanoate  (cytosol)
   Genes: (GJPNBCKF_01067 or GJPNBCKF_03124) and GJPNBCKF_03969

Genes: GJPNBCKF_00898, GJPNBCKF_00947, GJPNBCKF_01068, GJPNBCKF_03123, GJPNBCKF_03967, GJPNBCKF_01067, GJPNBCKF_03124, GJPNBCKF_03969